A KEGG organism pathway
Organism: Embiotoca jacksoni (black perch) (Eukaryotes > Animals > Fishes > other Teleostei)
Genes are placed on KEGG's reference pathway by orthology. The organism may not use every step.

[Reaction sequence 1]
1) Glycerone phosphate <=> D-Glyceraldehyde 3-phosphate. D-Glyceraldehyde 3-phosphate <=> Glycerone phosphate (R01015, EC 5.3.1.1). Catalysed by triosephosphate isomerase (TIM): tpi1b (138194057), 138209967.
2) D-Glyceraldehyde 3-phosphate <=> 3-Phospho-D-glyceroyl phosphate. D-Glyceraldehyde 3-phosphate + Orthophosphate + NAD+ <=> 3-Phospho-D-glyceroyl phosphate + NADH + H+ (R01061, EC 1.2.1.12). Catalysed by glyceraldehyde 3-phosphate dehydrogenase (phosphorylating): gapdh (138194077), 138209931.
3) 3-Phospho-D-glyceroyl phosphate <=> 3-Phospho-D-glycerate. ATP + 3-Phospho-D-glycerate <=> ADP + 3-Phospho-D-glyceroyl phosphate (R01512, EC 2.7.2.3). Catalysed by phosphoglycerate kinase: pgk1 (138196067).
4) 3-Phospho-D-glycerate <=> 2-Phospho-D-glycerate. 2-Phospho-D-glycerate <=> 3-Phospho-D-glycerate (R01518, EC 5.4.2.11). Catalysed by 2,3-bisphosphoglycerate-dependent phosphoglycerate mutase: pgam1b (138192391), 138195353, pgam2 (138206329).
5) 2-Phospho-D-glycerate <=> Phosphoenolpyruvate. 2-Phospho-D-glycerate <=> Phosphoenolpyruvate + H2O (R00658, EC 4.2.1.11). Catalysed by enolase 1/2/3: eno1a (138192763), 138194059, eno1b (138194836), 138209966, eno3 (138214145); enolase 4: eno4 (138213530).
6) Phosphoenolpyruvate => Pyruvate. ATP + Pyruvate <=> ADP + Phosphoenolpyruvate (R00200, EC 2.7.1.40). Catalysed by pyruvate kinase: pklr (138194167), pkmb (138206361), pkma (138212802).

[Reaction sequence 2]
1) Ammonia => Carbamoyl phosphate. 2 ATP + Ammonia + CO2 + H2O <=> 2 ADP + Orthophosphate + Carbamoyl phosphate (R00149, EC 6.3.4.16). Catalysed by carbamoyl-phosphate synthase (ammonia): cps1 (138201249).
2) Carbamoyl phosphate + L-Ornithine => L-Citrulline. Carbamoyl phosphate + L-Ornithine <=> Orthophosphate + L-Citrulline (R01398, EC 2.1.3.3). Catalysed by ornithine carbamoyltransferase: otc (138200710).
3) L-Citrulline + L-Aspartate => N-(L-Arginino)succinate. ATP + L-Citrulline + L-Aspartate <=> AMP + Diphosphate + N-(L-Arginino)succinate (R01954, EC 6.3.4.5). Catalysed by argininosuccinate synthase: ass1 (138211777).
4) N-(L-Arginino)succinate => L-Arginine + Fumarate. N-(L-Arginino)succinate <=> Fumarate + L-Arginine (R01086, EC 4.3.2.1). Catalysed by argininosuccinate lyase: asl (138196265).
5) L-Arginine => L-Ornithine + Urea. L-Arginine + H2O <=> L-Ornithine + Urea (R00551, EC 3.5.3.1). Catalysed by arginase: arg1 (138204573), arg2 (138205041).

[Reaction sequence 3]
1) D-Fructose 6-phosphate + D-Glyceraldehyde 3-phosphate <=> D-Erythrose 4-phosphate + D-Xylulose 5-phosphate (R01067, EC 2.2.1.1). Catalysed by transketolase: tktb (138192969), 138193263, tkta (138194475).
2) D-Erythrose 4-phosphate + D-Fructose 6-phosphate <=> Sedoheptulose 7-phosphate + D-Glyceraldehyde 3-phosphate. Sedoheptulose 7-phosphate + D-Glyceraldehyde 3-phosphate <=> D-Erythrose 4-phosphate + D-Fructose 6-phosphate (R08575, EC 2.2.1.2). Catalysed by transaldolase: taldo1 (138208049).
3) Sedoheptulose 7-phosphate + D-Glyceraldehyde 3-phosphate <=> D-Ribose 5-phosphate + D-Xylulose 5-phosphate (R01641, EC 2.2.1.1). Catalysed by transketolase: tktb, 138193263, tkta.
4) D-Xylulose 5-phosphate <=> D-Ribulose 5-phosphate. D-Ribulose 5-phosphate <=> D-Xylulose 5-phosphate (R01529, EC 5.1.3.1). Catalysed by ribulose-phosphate 3-epimerase: rpe (138200946).
5) D-Ribulose 5-phosphate <=> D-Ribose 5-phosphate. D-Ribose 5-phosphate <=> D-Ribulose 5-phosphate (R01056, EC 5.3.1.6). Catalysed by ribose 5-phosphate isomerase A: rpia (138205101).

[Reaction sequence 4]
1) Oxaloacetate + Acetyl-CoA => Citrate. Citrate + CoA <=> Acetyl-CoA + H2O + Oxaloacetate (R00351, EC 2.3.3.1). Catalysed by citrate synthase: cs (138192927).
2) Citrate => Isocitrate. Citrate <=> cis-Aconitate + H2O (R01325, EC 4.2.1.3). Catalysed by aconitate hydratase: 138198254, aco2 (138202224), aco1 (138203995). Then: Isocitrate <=> cis-Aconitate + H2O (R01900, EC 4.2.1.3). Catalysed by aconitate hydratase: 138198254, aco2, aco1. Alternatively: Citrate <=> Isocitrate (R01324, EC 4.2.1.3). Catalysed by aconitate hydratase: 138198254, aco2, aco1.
3) Isocitrate => 2-Oxoglutarate. Isocitrate + NADP+ <=> Oxalosuccinate + NADPH + H+ (R01899, EC 1.1.1.42). Catalysed by isocitrate dehydrogenase: idh2 (138206474), 138212900, idh1 (138215322). Then: Oxalosuccinate <=> 2-Oxoglutarate + CO2 (R00268, EC 1.1.1.42). Catalysed by isocitrate dehydrogenase: idh2, 138212900, idh1. Alternatively: Isocitrate + NADP+ <=> 2-Oxoglutarate + CO2 + NADPH + H+ (R00267, EC 1.1.1.42). Catalysed by isocitrate dehydrogenase: idh2, 138212900, idh1. Alternatively: Isocitrate + NAD+ <=> 2-Oxoglutarate + CO2 + NADH + H+ (R00709, EC 1.1.1.41). Catalysed by isocitrate dehydrogenase (NAD+): 138192319, idh3g (138192780), 138194676, idh3b (138195051), idh3a (138206742).

[Reaction sequence 5]
1) 3-Phospho-D-glycerate <=> 3-Phosphonooxypyruvate. 3-Phospho-D-glycerate + NAD+ <=> 3-Phosphonooxypyruvate + NADH + H+ (R01513, EC 1.1.1.95). Catalysed by D-3-phosphoglycerate dehydrogenase / 2-oxoglutarate reductase: phgdh (138200847).
2) 3-Phosphonooxypyruvate <=> O-Phospho-L-serine. O-Phospho-L-serine + 2-Oxoglutarate <=> 3-Phosphonooxypyruvate + L-Glutamate (R04173, EC 2.6.1.52). Catalysed by phosphoserine aminotransferase: psat1 (138191578).
3) O-Phospho-L-serine => L-Serine. O-Phospho-L-serine + H2O <=> L-Serine + Orthophosphate (R00582, EC 3.1.3.3). Catalysed by phosphoserine phosphatase: psph (138197299).

[Reaction sequence 6]
1) L-Glutamate => L-Glutamyl 5-phosphate. ATP + L-Glutamate <=> ADP + L-Glutamyl 5-phosphate (R00239, EC 2.7.2.11). Catalysed by delta-1-pyrroline-5-carboxylate synthetase: 138195563, aldh18a1 (138202361).
2) L-Glutamyl 5-phosphate => L-Glutamate 5-semialdehyde. L-Glutamate 5-semialdehyde + Orthophosphate + NADP+ <=> L-Glutamyl 5-phosphate + NADPH + H+ (R03313, EC 1.2.1.41). Catalysed by delta-1-pyrroline-5-carboxylate synthetase: 138195563, aldh18a1.
3) L-Glutamate 5-semialdehyde => (S)-1-Pyrroline-5-carboxylate. L-Glutamate 5-semialdehyde <=> (S)-1-Pyrroline-5-carboxylate + H2O (R03314). Non-enzymatic.
4) (S)-1-Pyrroline-5-carboxylate => L-Proline. L-Proline + NADP+ <=> (S)-1-Pyrroline-5-carboxylate + NADPH + H+ (R01251, EC 1.5.1.2). Catalysed by pyrroline-5-carboxylate reductase: pycr1b (138192389), pycr1a (138197978), pycr3 (138200375).

[Reaction sequence 7]
1) L-Serine + L-Homocysteine => L-Cystathionine. L-Serine + L-Homocysteine <=> L-Cystathionine + H2O (R01290, EC 4.2.1.22). Catalysed by cystathionine beta-synthase: 138207048.
2) L-Cystathionine => L-Cysteine. L-Cystathionine + H2O <=> L-Cysteine + Ammonia + 2-Oxobutanoate (R01001, EC 4.4.1.1). Catalysed by cystathionine gamma-lyase: 138200627.

[Further reactions]
  3-Methyl-2-oxobutanoic acid <=> L-Valine. L-Valine + 2-Oxoglutarate <=> 3-Methyl-2-oxobutanoic acid + L-Glutamate (R01214, EC 2.6.1.42). Catalysed by branched-chain amino acid aminotransferase: bcat1 (138202548), bcat2 (138207818).
  (S)-3-Methyl-2-oxopentanoic acid <=> L-Isoleucine. L-Isoleucine + 2-Oxoglutarate <=> (S)-3-Methyl-2-oxopentanoic acid + L-Glutamate (R02199, EC 2.6.1.42). Catalysed by branched-chain amino acid aminotransferase: bcat1, bcat2.
  L-Homocysteine => L-Methionine. 5-Methyltetrahydrofolate + L-Homocysteine <=> Tetrahydrofolate + L-Methionine (R00946, EC 2.1.1.13). Catalysed by 5-methyltetrahydrofolate--homocysteine methyltransferase: mtr (138209747).
  L-Glutamate => N-Acetyl-L-glutamate. Acetyl-CoA + L-Glutamate <=> CoA + N-Acetyl-L-glutamate (R00259, EC 2.3.1.1). Catalysed by N-acetylglutamate synthase: nags (138214241).
  L-Threonine => 2-Oxobutanoate. L-Threonine <=> 2-Oxobutanoate + Ammonia (R00996, EC 4.3.1.19). Catalysed by threonine dehydratase: 138195024; L-serine/L-threonine ammonia-lyase: sdsl (138212145).
  L-Methionine => S-Adenosyl-L-methionine. Orthophosphate + Diphosphate + S-Adenosyl-L-methionine <=> ATP + L-Methionine + H2O (R00177, EC 2.5.1.6). Catalysed by S-adenosylmethionine synthetase: mat1a (138195335), mat2b (138195669), 138204655, mat2aa (138207217), mat2al (138207879), mat2ab (138215942).
  N-Acetylornithine => L-Ornithine. N-Acetylornithine + H2O <=> Acetate + L-Ornithine (R00669, EC 3.5.1.14). Catalysed by aminoacylase: 138194733.
  D-Fructose 6-phosphate <=> D-Fructose 1,6-bisphosphate. ATP + D-Fructose 6-phosphate <=> ADP + D-Fructose 1,6-bisphosphate (R00756, EC 2.7.1.11). Catalysed by 6-phosphofructokinase 1: pfkma (138193554), pfkpa (138199325), pfkla (138201285), pfkmb (138201472), pfkpb (138214057).
  D-Fructose 1,6-bisphosphate <=> D-Glyceraldehyde 3-phosphate. D-Fructose 1,6-bisphosphate <=> Glycerone phosphate + D-Glyceraldehyde 3-phosphate (R01068, EC 4.1.2.13). Catalysed by fructose-bisphosphate aldolase, class I: aldocb (138196394), aldoab (138202018), aldoca (138205374), aldob (138211470), 138214233.
  Phenylpyruvate => L-Phenylalanine. L-Phenylalanine + 2-Oxoglutarate <=> Phenylpyruvate + L-Glutamate (R00694, EC 2.6.1.1). Catalysed by aspartate aminotransferase, cytoplasmic: got1l1 (138191902), got1 (138195366), 138208897; aspartate aminotransferase, mitochondrial: got2b (138212954).
  3-(4-Hydroxyphenyl)pyruvate => L-Tyrosine. L-Tyrosine + 2-Oxoglutarate <=> 3-(4-Hydroxyphenyl)pyruvate + L-Glutamate (R00734, EC 2.6.1.1). Catalysed by aspartate aminotransferase, cytoplasmic: got1l1, got1, 138208897; aspartate aminotransferase, mitochondrial: got2b.
  D-Ribose 5-phosphate => 5-Phospho-alpha-D-ribose 1-diphosphate. ATP + D-Ribose 5-phosphate <=> AMP + 5-Phospho-alpha-D-ribose 1-diphosphate (R01049, EC 2.7.6.1). Catalysed by ribose-phosphate pyrophosphokinase: 138207059, prps1b (138210961).
  Pyruvate => Oxaloacetate. ATP + Pyruvate + HCO3- <=> ADP + Orthophosphate + Oxaloacetate (R00344, EC 6.4.1.1). Catalysed by pyruvate carboxylase: pcxb (138204139).
  L-Aspartate <=> Oxaloacetate. L-Aspartate + 2-Oxoglutarate <=> Oxaloacetate + L-Glutamate (R00355, EC 2.6.1.1). Catalysed by aspartate aminotransferase, cytoplasmic: got1l1, got1, 138208897; aspartate aminotransferase, mitochondrial: got2b.
  L-Aspartate => L-Asparagine. ATP + L-Aspartate + L-Glutamine + H2O <=> AMP + Diphosphate + L-Asparagine + L-Glutamate (R00578, EC 6.3.5.4). Catalysed by asparagine synthase (glutamine-hydrolysing): asns (138214320).
  L-Glutamate => L-Glutamine. ATP + L-Glutamate + Ammonia <=> ADP + Orthophosphate + L-Glutamine (R00253, EC 6.3.1.2). Catalysed by glutamine synthetase: glulb (138199052), 138202967, 138204229.
  L-Threonine <=> Glycine. L-Threonine <=> Glycine + Acetaldehyde (R00751, EC 4.1.2.48). Catalysed by threonine aldolase: tha1 (138204786).
  Glycine <=> L-Serine. 5,10-Methylenetetrahydrofolate + Glycine + H2O <=> Tetrahydrofolate + L-Serine (R00945, EC 2.1.2.1). Catalysed by glycine hydroxymethyltransferase: 138193268, shmt2 (138196805), shmt1 (138198266), 138198270.
  L-Serine => Pyruvate. L-Serine <=> Pyruvate + Ammonia (R00220, EC 4.3.1.17, 4.3.1.19). Catalysed by threonine dehydratase: 138195024; L-serine/L-threonine ammonia-lyase: sdsl.
  2-Oxoglutarate <=> L-Glutamate. L-Alanine + 2-Oxoglutarate <=> Pyruvate + L-Glutamate (R00258, EC 2.6.1.2). Catalysed by alanine transaminase: 138199475, 138200347, 138203008, gpt (138203078).
  (S)-1-Pyrroline-5-carboxylate => L-Proline. L-Proline + NAD+ <=> (S)-1-Pyrroline-5-carboxylate + NADH + H+ (R01248, EC 1.5.1.2). Catalysed by pyrroline-5-carboxylate reductase: pycr1b, pycr1a, pycr3.
  L-Phenylalanine => L-Tyrosine. Tetrahydrobiopterin + L-Phenylalanine + Oxygen <=> Dihydrobiopterin + L-Tyrosine + H2O (R01795, EC 1.14.16.1). Catalysed by phenylalanine-4-hydroxylase: pah (138192465).
  L-Leucine <=> 4-Methyl-2-oxopentanoate. L-Leucine + 2-Oxoglutarate <=> 4-Methyl-2-oxopentanoate + L-Glutamate (R01090, EC 2.6.1.42). Catalysed by branched-chain amino acid aminotransferase: bcat1, bcat2.

This pathway is Biosynthesis of amino acids - Embiotoca jacksoni (black perch).
KEGG pathway eja01230
Class: Pathway map

[Modules complete in this genome]
  Serine biosynthesis, glycerate-3P => serine (M00020)
  Urea cycle (M00029)
  Cysteine biosynthesis, homocysteine + serine => cysteine (M00338)
  Citrate cycle, first carbon oxidation, oxaloacetate => 2-oxoglutarate (M00010)
  Glycolysis, core module involving three-carbon compounds (M00002)
  PRPP biosynthesis, ribose-5P => PRPP (M00005)
  Pentose phosphate pathway, non-oxidative phase, fructose-6P => ribose-5P (M00007)
  Proline biosynthesis, glutamate => proline (M00015)
  Arginine biosynthesis, ornithine => arginine (M00844)
